AGORA2 Escherichia coli KTE215: Methane metabolism
Organism: Escherichia coli KTE215
5 reactions and 6 genes.

- D-arabino-6-Phospho-hex-3-ulose <=> D-Fructose 6-phosphate in the cytosol. 6-phospho-3-hexuloisomerase (EC 5.3.1.27), encoded by WP_000339041.1 or (WP_001149592.1 or A175_RS04035). MetaNetX MNXR85335.
- alpha,beta-Dihydroxyethyl-ThDP + formaldehyde <=> glycerone + H+ + Thiamine diphosphate in the cytosol. alpha,beta-Dihydroxyethyl-TPP:formaldehyde glycolaldehydetransferase, encoded by WP_000006816.1.
- formaldehyde + D-xylulose 5-phosphate(2-) <=> glycerone + Glyceraldehyde 3-phosphate in the cytosol. D-Xylulose-5-phosphate:formaldehyde glycolaldehydetransferase, encoded by WP_000006816.1.
- hydroxymethylglutathione + NAD+ <=> S-formylglutathionate(1-) + H+ + NADH in the cytosol. formaldehyde dehydrogenase (EC 1.1.1, 1.1.1.284), encoded by A175_RS20585 or WP_000842109.1. MetaNetX MNXR2062.
- S-(hydroxymethyl)glutathione(1-) + NADP+ <=> S-formylglutathionate(1-) + H+ + NADPH in the cytosol. S-(hydroxymethyl)glutathione:NADP+ oxidoreductase (EC 1.1.1.284), encoded by WP_000842109.1 or A175_RS20585. MetaNetX MNXR8605.

Genes: WP_000339041.1, WP_001149592.1, A175_RS04035, WP_000006816.1, A175_RS20585, WP_000842109.1